m9-EX_fer_e:2.91Context_Model (extrevaro/e-merlin): Vitamins and Cofactor Biosynthesis
Organism: Pseudomonas putida KT2440
3 reactions and 3 genes.
The model file names no subsystems; reactions are grouped by the subsystem or pathway that their identifiers have in BiGG, VMH, KEGG or MetaCyc, so a group may be only a fragment of its pathway.

1. Cob(II)yrinic acid a,c-diamide reductase (CYRDAR)
   2 Cob(II)yrinate a,c diamide + NADH => 2 Cob(I)yrinate a,c diamide + H+ + NAD+  (cytosol)
   Genes: PP_1674

2. Adenosylcobinamide-phosphate synthase (ADCPS1), EC 6.3.1.10
   Adenosyl-cobyric acid + 1-Aminopropan-2-ol + ATP C10H12N5O13P3 => Adenosyl cobinamide + ADP C10H12N5O10P2 + H+ + Phosphate  (cytosol)
   Genes: PP_1675 and PP_1676

3. Adenosylcobinamide-phosphate synthase (ADCPS2), EC 6.3.1.10
   Adenosyl-cobyric acid + D-1-Aminopropan-2-ol O-phosphate + ATP C10H12N5O13P3 => Adenosyl cobinamide phosphate + ADP C10H12N5O10P2 + H+ + Phosphate  (cytosol)
   Genes: PP_1675 and PP_1676